Andres (Talon-Jost/SynCom): dimethyl sulfide biosynthesis from methionine
Organism: an organism or community that the file does not name
4 reactions and 3 genes.

reaction | equation | compartment | EC | gene rule | PMID
L-methionine methanethiol-lyase (deaminating;2-oxobutanoate-forming) | H2O + L-Methionine → NH3 + MTTL + 2-Oxobutyrate | cytosol | 4.4.1.11 | gnl_DSMZ_unitig_0_quiver_consensus_2224763_2225905 or gnl_DSMZ_unitig_0_quiver_consensus_4082513_4083709 or gnl_DSMZ_unitig_0_quiver_consensus_586552_585299 | -
Selenomethionine methanethiol-lyase (deaminating) | H2O + Selenomethionine ⇌ NH3 + 2-Oxobutyrate + Methaneselenol | cytosol | 4.4.1.11 | gnl_DSMZ_unitig_0_quiver_consensus_2224763_2225905 or gnl_DSMZ_unitig_0_quiver_consensus_4082513_4083709 or gnl_DSMZ_unitig_0_quiver_consensus_586552_585299 | -
L-methionine methanethiol-lyase | L-Methionine ⇌ MTTL + 2-Aminobut-2-enoate | cytosol | 4.4.1.11 | gnl_DSMZ_unitig_0_quiver_consensus_2224763_2225905 or gnl_DSMZ_unitig_0_quiver_consensus_4082513_4083709 or gnl_DSMZ_unitig_0_quiver_consensus_586552_585299 | -
2-Aminobut-2-enoate aminohydrolase (spontaneous) | H2O + 2-Aminobut-2-enoate → NH3 + 2-Oxobutyrate | cytosol | 4.4.1.2 | gnl_DSMZ_unitig_0_quiver_consensus_2224763_2225905 or gnl_DSMZ_unitig_0_quiver_consensus_4082513_4083709 or gnl_DSMZ_unitig_0_quiver_consensus_586552_585299 | -